Reactions with no subsystem in [Clostridium] fimetarium (part 1 of 2)
Subsystem of 99656.0 (lanl/friendlyNets), a genome-scale metabolic model of [Clostridium] fimetarium. It holds 208 reactions and 148 genes.

- fa6 + ATP + CoA → AMP + fa6coa + PPi in the cytosol. FACOAL160(ISO) (EC 6.2.1.3), encoded by MCM1406184.1 or MCM1404884.1 or MCM1406376.1.
- Myristoyl-ACP + CoA ⇌ Myristoyl-CoA + ACP in the cytosol. [Acyl-carrier-protein] acetyltransferase, encoded by MCM1406192.1.
- Octodecanoyl-ACP + CoA + H+ ⇌ strcoa + ACP in the cytosol. stearyl-ACP:[acyl-carrier-protein] transferase (EC 2.3.1.3), encoded by MCM1406192.1.
- ATP + ACP + hexadecenoate → Hexadecenoyl-ACP + PPi + AMP + 2 H+ in the cytosol. acyl-[acyl-carrier-protein] synthetase  (n-C16:1) (EC 6.2.1.20), encoded by MCM1405913.1.
- ATP + ddca + ACP → PPi + AMP + H+ + Dodecanoyl-ACP in the cytosol. laurate-[acyl-carrier-protein] ligase (EC 6.2.1.20), encoded by MCM1405913.1.
- Glycerol-3-phosphate + Dodecanoyl-ACP → ACP + 1-dodecanoyl-sn-glycerol 3-phosphate in the cytosol. glycerol-3-phosphate acyltransferase (C12:0) (EC 2.3.1.15), encoded by MCM1405913.1.
- ATP + ACP + tetradecenoate → PPi + AMP + 2 H+ + Tetradecenoyl-ACP in the cytosol. acyl-[acyl-carrier-protein] synthetase  (n-C14:1) (EC 6.2.1.20), encoded by MCM1405913.1.
- Tetradecenoyl-ACP + 2 H+ + Glycerol-3-phosphate → ACP + 1-tetradec-7-enoyl-sn-glycerol 3-phosphate in the cytosol. glycerol-3-phosphate acyltransferase (C14:1) (EC 2.3.1.15), encoded by MCM1405913.1.
- 0.00280616 Heme + 0.0250106 Peptidoglycan polymer (n subunits) + 0.00280616 Siroheme + 0.0311453 Phosphatidylglycerol dioctadecanoyl + 0.00280616 Mn2+ + 0.00280616 Pyridoxal phosphate + 0.00280616 GSH + 0.00280616 Cu2+ + 0.0250106 core oligosaccharide lipid A + 0.00280616 5-Methyltetrahydrofolate + 0.0311453 Stearoylcardiolipin (B. subtilis) + 0.00280616 Calomide + 0.00280616 Tetrahydrofolate + 0.00280616 Ubiquinone-8 + 0.00280616 Fe2+ + 0.00280616 Menaquinone 8 + 0.00280616 Riboflavin + 0.00280616 NAD + 40.1102 ATP + 0.219088 L-Glutamate + 0.0908319 UTP + 0.00280616 FMN + 0.00280616 Spermidine + 0.00280616 CoA + 0.0311453 phosphatidylethanolamine dioctadecanoyl + 0.00280616 Sulfate + 0.427934 L-Alanine + DNA replication + 0.00280616 Zn2+ + 0.211073 L-Threonine + 0.00280616 10-Formyltetrahydrofolate + 0.00280616 BIOT + 0.00280616 ACP + 0.246697 L-Arginine + 0.00280616 S-Adenosyl-L-methionine + 0.0157642 TTP + Protein biosynthesis + 0.135407 GTP + 0.375389 L-Leucine + 0.00280616 Co2+ + 0.200831 L-Aspartate + 0.184355 L-Proline + 0.0841036 CTP + 0.00280616 2-Demethylmenaquinone 8 + 0.241799 L-Isoleucine + 0.219088 L-Glutamine + 0.00280616 NADP + 0.00280616 Ca2+ + 0.50987 Glycine + 0.154519 L-Phenylalanine + RNA transcription + 0.00280616 Putrescine + 0.0162769 dCTP + 0.200831 L-Asparagine + 0.127801 L-Methionine + 0.00280616 UDP-N-acetylglucosamine + 0.0157642 dATP + 0.00280616 Cl- + 0.352233 L-Valine + 0.0250106 Bactoprenyl diphosphate + 0.120677 L-Tyrosine + 0.0472019 L-Tryptophan + 0.0162769 dGTP + 0.00280616 fe3 + 0.0761465 L-Cysteine + 0.00280616 TPP + 0.0792636 L-Histidine + 35.5403 H2O + 0.00280616 FAD + 0.179456 L-Serine + 0.00280616 K+ + 0.285438 L-Lysine + 0.00280616 Mg → 0.00280616 apo-ACP + Biomass + 0.00280616 Dimethylbenzimidazole + 0.0250106 Peptidoglycan polymer (n-1 subunits) + 40 ADP + 40 H+ + 0.4846 PPi + 39.9972 Phosphate + 0.00280616 Cobinamide in the cytosol. biomass, no gene assigned.
- Undecaprenyl-diphospho-N-acetylmuramoyl--N-acetylglucosamine-L-ala-D-glu-meso-2-6-diaminopimeloyl-D-ala-D-ala + Peptidoglycan polymer (n-1 subunits) → Bactoprenyl diphosphate + Peptidoglycan polymer (n subunits) in the cytosol. Peptidoglycan subunit synthesis, no gene assigned.
- 1-tetradec-7-enoyl-sn-glycerol 3-phosphate + H2O → tetradecenoate + 2 H+ + Glycerol-3-phosphate in the cytosol. Lysophospholipase L1 (2-acylglycerophosphotidate, n-C14:1) (periplasm) (EC 3.1.1.5), encoded by MCM1406523.1.
- 2-dodecanoyl-sn-glycerol 3-phosphate + H2O ⇌ Glycerol-3-phosphate + ddca + 2 H+ in the cytosol. Lysophospholipase L2 (2-acylglycerophosphotidate, n-C12:0) (EC 3.1.1.5), encoded by MCM1406523.1.
- 1-dodecanoyl-sn-glycerol 3-phosphate + H2O ⇌ H+ + Glycerol-3-phosphate + ddca in the cytosol. Lysophospholipase L1 (2-acylglycerophosphotidate, n-C12:0) (periplasm) (EC 3.1.1.5), encoded by MCM1406523.1.
- 2-octadec-11-enoyl-sn-glycerol 3-phosphate + H2O ⇌ octadecenoate + 2 H+ + Glycerol-3-phosphate in the cytosol. Lysophospholipase L2 (2-acylglycerophosphotidate, n-C18:1) (EC 3.1.1.5), encoded by MCM1406523.1.
- 1-octadec-11-enoyl-sn-glycerol 3-phosphate + H2O ⇌ 2 H+ + Glycerol-3-phosphate + octadecenoate in the cytosol. Lysophospholipase L1 (2-acylglycerophosphotidate, n-C18:1) (periplasm) (EC 3.1.1.5), encoded by MCM1406523.1.
- 1-hexadecanoyl-sn-glycerol 3-phosphate + H2O ⇌ 2 H+ + Glycerol-3-phosphate + Palmitate in the cytosol. Lysophospholipase L1 (2-acylglycerophosphotidate, n-C16:0) (periplasm) (EC 3.1.1.5), encoded by MCM1406523.1.
- 2-octadecanoyl-sn-glycerol 3-phosphate + H2O ⇌ ocdca + 2 H+ + Glycerol-3-phosphate in the cytosol. Lysophospholipase L2 (2-acylglycerophosphotidate, n-C18:0) (EC 3.1.1.5), encoded by MCM1406523.1.
- 1-octadecanoyl-sn-glycerol 3-phosphate + H2O ⇌ H+ + Glycerol-3-phosphate + ocdca in the cytosol. Lysophospholipase L1 (2-acylglycerophosphotidate, n-C18:0) (periplasm) (EC 3.1.1.5), encoded by MCM1406523.1.
- 2-hexadec-9-enoyl-sn-glycerol 3-phosphate + H2O ⇌ 2 H+ + Glycerol-3-phosphate + hexadecenoate in the cytosol. Lysophospholipase L2 (2-acylglycerophosphotidate, n-C16:1) (EC 3.1.1.5), encoded by MCM1406523.1.
- 2-hexadecanoyl-sn-glycerol 3-phosphate + H2O ⇌ 2 H+ + Glycerol-3-phosphate + Palmitate in the cytosol. Lysophospholipase L2 (2-acylglycerophosphotidate, n-C16:0) (EC 3.1.1.5), encoded by MCM1406523.1.
- 2-tetradecanoyl-sn-glycerol 3-phosphate + H2O ⇌ 2 H+ + Glycerol-3-phosphate + Myristic acid in the cytosol. Lysophospholipase L2 (2-acylglycerophosphotidate, n-C14:0) (EC 3.1.1.5), encoded by MCM1406523.1.
- Palmitoyl-ACP + 2 H+ + Glycerol-3-phosphate → ACP + 1-hexadecanoyl-sn-glycerol 3-phosphate in the cytosol. glycerol-3-phosphate acyltransferase (C16:0) (EC 2.3.1.15), encoded by MCM1405913.1.
- 1-hexadec-9-enoyl-sn-glycerol 3-phosphate + H2O ⇌ 2 H+ + Glycerol-3-phosphate + hexadecenoate in the cytosol. Lysophospholipase L1 (2-acylglycerophosphotidate, n-C16:1) (periplasm) (EC 3.1.1.5), encoded by MCM1406523.1.
- H2O + 1-tetradecanoyl-sn-glycerol 3-phosphate ⇌ H+ + Glycerol-3-phosphate + Myristic acid in the cytosol. Lysophospholipase L1 (2-acylglycerophosphotidate, n-C14:0) (periplasm) (EC 3.1.1.5), encoded by MCM1406523.1.
- Glycerol-3-phosphate + CDP-1,2-dioctadecanoylglycerol → CMP + Phosphatidylglycerophosphate dioctadecanoyl in the cytosol. Phosphatidylglycerol synthase (n-C18:0) (EC 2.7.8.5), no gene assigned.
- Phosphatidylglycerophosphate dioctadecanoyl + H2O → Phosphate + H+ + Phosphatidylglycerol dioctadecanoyl in the cytosol. phosphatidylglycerol phosphate phosphatase (n-C18:0) (EC 3.1.3.27), no gene assigned.
- 2 Phosphatidylglycerol dioctadecanoyl → Glycerol + Stearoylcardiolipin (B. subtilis) in the cytosol. stearoyl-cardiolipin synthase, no gene assigned.
- 2-Acyl-sn-glycero-3-phosphoethanolamine tetradecanoyl + H2O ⇌ Myristic acid + H+ + Glycerophosphoethanolamine in the cytosol. Lysophospholipase L2 (2-acylglycerophosphoethanolamine, n-C14:0) (EC 3.1.1.5), encoded by MCM1406523.1.
- 1-Acyl-sn-glycero-3-phosphoethanolamine hexadec-9-enoyl + H2O ⇌ Glycerophosphoethanolamine + hexadecenoate + H+ in the cytosol. Lysophospholipase L1 (2-acylglycerophosphoethanolamine, n-C16:1) (periplasm) (EC 3.1.1.5), encoded by MCM1406523.1.
- 2-Acyl-sn-glycero-3-phosphoethanolamine dodecanoyl + H2O ⇌ H+ + Glycerophosphoethanolamine + ddca in the cytosol. Lysophospholipase L2 (2-acylglycerophosphoethanolamine, n-C12:0) (EC 3.1.1.5), encoded by MCM1406523.1.
- L-2-Lysophosphatidylethanolamine + H2O ⇌ H+ + Glycerophosphoethanolamine + octadecenoate in the cytosol. Lysophospholipase L1 (2-acylglycerophosphoethanolamine, n-C18:1) (periplasm) (EC 3.1.1.5), encoded by MCM1406523.1.
- 2-Acyl-sn-glycero-3-phosphoethanolamine (n-C16:0) + H2O ⇌ Palmitate + H+ + Glycerophosphoethanolamine in the cytosol. Lysophospholipase L2 (2-acylglycerophosphoethanolamine, n-C16:0) (EC 3.1.1.5), encoded by MCM1406523.1.
- 1-Acyl-sn-glycero-3-phosphoglycerol hexadecanoyl + H2O ⇌ H+ + Palmitate + Glycerophosphoglycerol in the cytosol. Lysophospholipase L1 (2-acylglycerophosphoglycerol, n-C16:0) (periplasm) (EC 3.1.1.5), encoded by MCM1406523.1.
- 2-Acyl-sn-glycero-3-phosphoglycerol hexadecanoyl + H2O ⇌ H+ + Palmitate + Glycerophosphoglycerol in the cytosol. Lysophospholipase L2 (2-acylglycerophosphoglycerol, n-C16:0) (EC 3.1.1.5), encoded by MCM1406523.1.
- 1-Acyl-sn-glycero-3-phosphoethanolamine hexadecanoyl + H2O ⇌ H+ + Palmitate + Glycerophosphoethanolamine in the cytosol. Lysophospholipase L1 (2-acylglycerophosphoethanolamine, n-C16:0) (periplasm) (EC 3.1.1.5), encoded by MCM1406523.1.
- 2-Acyl-sn-glycero-3-phosphoethanolamine octadec-11-enoyl + H2O ⇌ H+ + Glycerophosphoethanolamine + octadecenoate in the cytosol. Lysophospholipase L2 (2-acylglycerophosphoethanolamine, n-C18:1) (EC 3.1.1.5), encoded by MCM1406523.1.
- 2-Acyl-sn-glycero-3-phosphoethanolamine (n-C18:0) + H2O ⇌ H+ + Glycerophosphoethanolamine + ocdca in the cytosol. Lysophospholipase L2 (2-acylglycerophosphoethanolamine, n-C18:0) (EC 3.1.1.5), encoded by MCM1406523.1.
- 1-Acyl-sn-glycero-3-phosphoethanolamine tetradecanoyl + H2O ⇌ H+ + Glycerophosphoethanolamine + Myristic acid in the cytosol. Lysophospholipase L1 (2-acylglycerophosphoethanolamine, n-C14:0) (periplasm) (EC 3.1.1.5), encoded by MCM1406523.1.
- 1-Acyl-sn-glycero-3-phosphoethanolamine dodecanoyl + H2O ⇌ H+ + Glycerophosphoethanolamine + ddca in the cytosol. Lysophospholipase L1 (2-acylglycerophosphoethanolamine, n-C12:0) (periplasm) (EC 3.1.1.5), encoded by MCM1406523.1.
- 1-Acyl-sn-glycero-3-phosphoethanolamine tetradec-7-enoyl + H2O ⇌ H+ + Glycerophosphoethanolamine + tetradecenoate in the cytosol. Lysophospholipase L1 (2-acylglycerophosphoethanolamine, n-C14:1) (periplasm) (EC 3.1.1.5), encoded by MCM1406523.1.
- 2-Acyl-sn-glycero-3-phosphoethanolamine hexadec-9-enoyl + H2O ⇌ H+ + Glycerophosphoethanolamine + hexadecenoate in the cytosol. Lysophospholipase L2 (2-acylglycerophosphoethanolamine, n-C16:1) (EC 3.1.1.5), encoded by MCM1406523.1.
- 1-Acyl-sn-glycero-3-phosphoglycerol hexadec-9-enoyl + H2O ⇌ Glycerophosphoglycerol + H+ + hexadecenoate in the cytosol. Lysophospholipase L1 (2-acylglycerophosphoglycerol, n-C16:1) (periplasm) (EC 3.1.1.5), encoded by MCM1406523.1.
- 2-Acyl-sn-glycero-3-phosphoglycerol dodecanoyl + H2O ⇌ H+ + ddca + Glycerophosphoglycerol in the cytosol. Lysophospholipase L2 (2-acylglycerophosphoglycerol, n-C12:0) (EC 3.1.1.5), encoded by MCM1406523.1.
- 1-Acyl-sn-glycero-3-phosphoglycerol dodecanoyl + H2O ⇌ H+ + ddca + Glycerophosphoglycerol in the cytosol. Lysophospholipase L1 (2-acylglycerophosphoglycerol, n-C12:0) (periplasm) (EC 3.1.1.5), encoded by MCM1406523.1.
- 1-Acyl-sn-glycero-3-phosphoglycerol octadecanoyl + H2O ⇌ H+ + ocdca + Glycerophosphoglycerol in the cytosol. Lysophospholipase L1 (2-acylglycerophosphoglycerol, n-C18:0) (periplasm) (EC 3.1.1.5), encoded by MCM1406523.1.
- 1,2-dioctadecanoyl-sn-glycerol 3-phosphate + H2O ⇌ H+ + ocdca + 2-octadecanoyl-sn-glycerol 3-phosphate in the cytosol. Phospholipase A1 (phosphatidate, n-C18:0) (periplasm) (EC 3.1.1.32), encoded by MCM1405987.1.
- 2-Acyl-sn-glycero-3-phosphoglycerol octadecanoyl + H2O ⇌ H+ + ocdca + Glycerophosphoglycerol in the cytosol. Lysophospholipase L2 (2-acylglycerophosphoglycerol, n-C18:0) (EC 3.1.1.5), encoded by MCM1406523.1.
- 1-Acyl-sn-glycero-3-phosphoglycerol tetradec-7-enoyl + H2O ⇌ H+ + Glycerophosphoglycerol + tetradecenoate in the cytosol. Lysophospholipase L1 (2-acylglycerophosphoglycerol, n-C14:1) (periplasm) (EC 3.1.1.5), encoded by MCM1406523.1.
- 2-Acyl-sn-glycero-3-phosphoglycerol tetradecanoyl + H2O ⇌ H+ + Glycerophosphoglycerol + Myristic acid in the cytosol. Lysophospholipase L2 (2-acylglycerophosphoglycerol, n-C14:0) (EC 3.1.1.5), encoded by MCM1406523.1.
- 2-Acyl-sn-glycero-3-phosphoglycerol octadec-11-enoyl + H2O ⇌ H+ + Glycerophosphoglycerol + octadecenoate in the cytosol. Lysophospholipase L2 (2-acylglycerophosphoglycerol, n-C18:1) (EC 3.1.1.5), encoded by MCM1406523.1.
- 1-Acyl-sn-glycero-3-phosphoglycerol tetradecanoyl + H2O ⇌ H+ + Glycerophosphoglycerol + Myristic acid in the cytosol. Lysophospholipase L1 (2-acylglycerophosphoglycerol, n-C14:0) (periplasm) (EC 3.1.1.5), encoded by MCM1406523.1.
- 1-Acyl-sn-glycero-3-phosphoglycerol octadec-11-enoyl + H2O ⇌ H+ + Glycerophosphoglycerol + octadecenoate in the cytosol. Lysophospholipase L1 (2-acylglycerophosphoglycerol, n-C18:1) (periplasm) (EC 3.1.1.5), encoded by MCM1406523.1.
- 2-Acyl-sn-glycero-3-phosphoglycerol hexadec-9-enoyl + H2O ⇌ H+ + Glycerophosphoglycerol + hexadecenoate in the cytosol. Lysophospholipase L2 (2-acylglycerophosphoglycerol, n-C16:1) (EC 3.1.1.5), encoded by MCM1406523.1.
- ATP + CoA + hexadecenoate → Hexadecenoyl-CoA + PPi + AMP in the cytosol. fatty-acid--CoA ligase (hexadecenoate), peroxisomal, encoded by MCM1406184.1 or MCM1404884.1 or MCM1406376.1.
- ATP + CoA + octadecenoate → Octadecenoyl-CoA + PPi + AMP in the cytosol. fatty-acid--CoA ligase (octadecenoate), encoded by MCM1406184.1 or MCM1404884.1 or MCM1406376.1.
- → DNA replication in the cytosol. DNA replication, encoded by MCM1405374.1 or (MCM1406035.1 and MCM1405249.1 and MCM1406138.1 and MCM1405057.1 and MCM1405054.1 and MCM1405511.1 and MCM1405444.1 and MCM1405806.1 and MCM1406422.1 and MCM1405812.1) or MCM1406548.1.
- gly-asp-L + H2O ⇌ Glycine + L-Aspartate in the cytosol. aminopeptidase (EC 3.4.13.18), encoded by MCM1404911.1.
- Gly-Phe + H2O ⇌ L-Phenylalanine + Glycine in the cytosol. Gly-Phe aminopeptidase (EC 3.4.11.2), encoded by MCM1404911.1.
- L-alanylglycine + H2O ⇌ L-Alanine + Glycine in the cytosol. aminopeptidase (EC 3.4.13.18), encoded by MCM1404911.1.
- Gly-Tyr + H2O ⇌ L-Tyrosine + Glycine in the cytosol. Gly-Try aminopeptidase (EC 3.4.11.2), encoded by MCM1404911.1.
- Gly-Gln + H2O ⇌ L-Glutamine + Glycine in the cytosol. aminopeptidase (EC 3.4.13.18), encoded by MCM1404911.1.
- Gly-Cys + H2O ⇌ Glycine + L-Cysteine in the cytosol. Gly-Cys aminopeptidase (EC 3.4.11.2), encoded by MCM1404911.1.
- gly-glu-L + H2O ⇌ L-Glutamate + Glycine in the cytosol. methionyl aminopeptidase, encoded by MCM1404911.1.
- 10-Formyltetrahydrofolate + ATP + L-Glutamate → 10-Formyl-THF-L-glutamate + ADP + Phosphate + H+ in the cytosol. 10-Formyltetrahydrofolate:L-glutamate ligase (ADP-forming) (EC 6.3.2.12, 6.3.2.17), encoded by MCM1405907.1 and MCM1405907.1.
- ala-L-glu-L + H2O ⇌ L-Glutamate + L-Alanine in the cytosol. methionyl aminopeptidase, encoded by MCM1404911.1.
- ala-L-Thr-L + H2O ⇌ L-Threonine + L-Alanine in the cytosol. methionyl aminopeptidase, encoded by MCM1404911.1.
- Ala-Gln + H2O ⇌ L-Alanine + L-Glutamine in the cytosol. aminopeptidase (EC 3.4.13.18), encoded by MCM1404911.1.
- ala-L-asp-L + H2O ⇌ L-Alanine + L-Aspartate in the cytosol. aminopeptidase (EC 3.4.13.18), encoded by MCM1404911.1.
- Ala-His + H2O ⇌ L-Alanine + L-Histidine in the cytosol. aminopeptidase (EC 3.4.13.18), encoded by MCM1404911.1.
- met-L-ala-L + H2O + H+ ⇌ L-Alanine + L-Methionine in the cytosol. methionyl aminopeptidase, encoded by MCM1404911.1.
- ATP + L-Alanine + UDP-MurNAc → H2O + ADP + Phosphate + UDP-N-acetylmuramoyl-L-alanine in the cytosol. UDP-N-acetylmuramate-alanine ligase, no gene assigned.
- Gly-Met + H2O ⇌ Glycine + L-Methionine in the cytosol. aminopeptidase (EC 3.4.13.18), encoded by MCM1404911.1.
- Gly-Leu + H2O ⇌ Glycine + L-Leucine in the cytosol. Gly-Leu aminopeptidase (EC 3.4.11.2), encoded by MCM1404911.1.
- gly-asn-L + H2O ⇌ Glycine + L-Asparagine in the cytosol. methionyl aminopeptidase, encoded by MCM1404911.1.
- Succinylbenzoyl-CoA → CoA + 1-4-Dihydroxy-2-naphthoate in the cytosol. O-Succinylbenzoyl-CoA 1,4-dihydroxy-2-naphthoate-lyase (EC 4.1.3.36), encoded by MCM1406012.1.
- 1-tetradecanoyl-sn-glycerol 3-phosphate + H+ + Myristoyl-ACP → 1,2-ditetradecanoyl-sn-glycerol 3-phosphate + ACP in the cytosol. 1-tetradecanoyl-sn-glycerol 3-phosphate O-acyltransferase (n-C14:0) (EC 2.3.1.51), encoded by MCM1405488.1.
- CTP + 1,2-ditetradecanoyl-sn-glycerol 3-phosphate → PPi + H+ + CDP-1,2-ditetradecanoylglycerol in the cytosol. CDP-diacylglycerol synthetase (n-C14:0) (EC 2.7.7.41), encoded by MCM1406164.1.
- CDP-1,2-ditetradecanoylglycerol + L-Serine → phosphatidylserine ditetradecanoyl + CMP + 2 H+ in the cytosol. Phosphatidylserine syntase (n-C14:0) (EC 2.7.8.8), encoded by MCM1406240.1.
- 2 H+ + phosphatidylserine ditetradecanoyl → phosphatidylethanolamine ditetradecanoyl + CO2 in the cytosol. Phosphatidylserine decarboxylase (n-C14:0) (EC 4.1.1.65), encoded by MCM1406239.1.
- 1,2-diisohexadecanoyl-sn-glycerol 3-phosphate + CTP → PPi + H+ + CDP-1,2-diisohexadecanoylglycerol in the cytosol. isohexadecanoyl-phosphatidate cytidylyltransferase (EC 2.7.7.41), encoded by MCM1406164.1.
- CDP-1,2-diisohexadecanoylglycerol + L-Serine → Diisohexadecanoylphosphatidylserine + CMP + 2 H+ in the cytosol. isohexadecanoyl-CDPdiacylglycerol-serine O-phosphatidyltransferase (EC 2.7.8.8), encoded by MCM1406240.1.
- 2 H+ + Diisohexadecanoylphosphatidylserine → Diisohexadecanoylphosphatidylethanolamine + CO2 in the cytosol. isohexadecanoyl-phosphatidylserine decarboxylase (EC 4.1.1.65), encoded by MCM1406239.1.
- LACT + H2O ⇌ D-Glucose + Galactose in the cytosol. Lactose galactohydrolase (EC 3.2.1.108, 3.2.1.23), encoded by MCM1404965.1 or MCM1405448.1 or MCM1406632.1.
- D-Glucose ⇌ D-Fructose in the cytosol. D-glucose aldose-ketose-isomerase (EC 5.3.1.5), encoded by MCM1405075.1.
- D-Fructose + ATP → ADP + H+ + D-fructose-6-phosphate in the cytosol. ATP:D-fructose 6-phosphotransferase (EC 2.7.1.1, 2.7.1.4), encoded by MCM1404950.1.
- D-glucose-6-phosphate ⇌ D-fructose-6-phosphate in the cytosol. D-glucose-6-phosphate aldose-ketose-isomerase (EC 5.3.1.9), encoded by MCM1406408.1 or MCM1406233.1.
- Maltose + Maltohexaose ⇌ Maltoheptaose + D-Glucose in the cytosol. Amylomaltase (maltohexaose) (EC 2.4.1.25), encoded by MCM1405507.1.
- 1,2-ditetradec-7-enoyl-sn-glycerol 3-phosphate + CTP → CDP-1,2-ditetradec-7-enoylglycerol + PPi + H+ in the cytosol. CDP-diacylglycerol synthetase (n-C14:1) (EC 2.7.7.41), encoded by MCM1406164.1.
- L-Serine + CDP-1,2-ditetradec-7-enoylglycerol → CMP + 2 H+ + phosphatidylserine ditetradec-7-enoyl in the cytosol. Phosphatidylserine syntase (n-C14:1) (EC 2.7.8.8), encoded by MCM1406240.1.
- phosphatidylserine ditetradec-7-enoyl + 2 H+ → phosphatidylethanolamine ditetradec-7-enoyl + CO2 in the cytosol. Phosphatidylserine decarboxylase (n-C14:1) (EC 4.1.1.65), encoded by MCM1406239.1.
- 5-methyl-3-hydroxy-hexanoyl-ACP ⇌ 5-methyl-trans-hex-2-enoyl-ACP + H2O in the cytosol. 5-methyl-3-hydroxy-hexanoyl-ACP hydro-lyase (EC 4.2.1.0), encoded by MCM1406573.1.
- H2S2O3 + O-Acetyl-L-serine + trdrd → Acetate + Sulfite + H+ + L-Cysteine + trdox in the cytosol. O3-acetyl-L-serine:thiosulfate 2-amino-2-carboxyethyltransferase (reducing, L-cysteine-forming) (EC 2.5.1.47, 2.5.1.49), encoded by MCM1406617.1.
- Menaquinone 8 + NADH + H+ → Menaquinol 8 + NAD in the cytosol. NADH dehydrogenase (menaquinone-8 & 0 protons) (EC 1.6.5.3), encoded by MCM1406123.1 or MCM1404996.1.
- 7-methyl-3-hydroxy-octanoyl-ACP ⇌ 7-methyl-trans-oct-2-enoyl-ACP + H2O in the cytosol. 7-methyl-3-hydroxy-octanoyl-ACP hydro-lyase (EC 4.2.1.0), encoded by MCM1406573.1.
- 2-C-methyl-D-erythritol2-4-cyclodiphosphate + NADH + H+ → 1-Hydroxy-2-methyl-2-butenyl 4-diphosphate + H2O + NAD in the cytosol. 2C-methyl-D-erythritol 2,4 cyclodiphosphate dehydratase, encoded by MCM1406582.1.
- Selenomethionine + H2O + ATP → Se-Adenosylselenomethionine + Phosphate + PPi + H+ in the cytosol. ATP:L-selenomethione S-adenosyltransferase (EC 2.5.1.6), encoded by MCM1405056.1 or MCM1405871.1.
- TTP + NAD → dTDP + NADP + H+ in the cytosol. NAD kinase (dTTP) (EC 2.7.1.23), encoded by MCM1406791.1.
- Palmitoyllipoteichoic acid (n=24), linked, unsubstituted + 24 UDP-N-acetylglucosamine ⇌ Palmitoyllipoteichoic acid (n=24), linked, N-acetyl-D-glucosamine + 24 UDP in the cytosol. palmitoyl-lipoteichoic acid synthesis (n=24), linked, N-acetylglucosamine substituted (EC 2.7.8.-), encoded by MCM1406307.1 or MCM1405478.1.
- gly-pro-L + H2O → L-Proline + Glycine in the cytosol. methionyl aminopeptidase, encoded by MCM1404911.1.
- fa4 + ATP + CoA → fa4coa + PPi + AMP in the cytosol. FACOAL150(anteiso) (EC 6.2.1.3), encoded by MCM1406184.1 or MCM1404884.1 or MCM1406376.1.
- Undecaprenyl diphospho N-acetyl-glucosamine + UDP-N-acetyl-D-mannosaminouronate ⇌ Undecaprenyl-diphospho-N-acetylglucosamine-N-acetylmannosaminuronate + UDP in the cytosol. UDP-N-acetyl-D-mannosaminuronic acid transferase, encoded by MCM1405570.1 or MCM1406770.1.
- 1,2-diisotetradecanoyl-sn-glycerol 3-phosphate + CTP → PPi + H+ + CDP-1,2-diisotetradecanoylglycerol in the cytosol. isotetradecanoyl-phosphatidate cytidylyltransferase (EC 2.7.7.41), encoded by MCM1406164.1.
- CDP-1,2-diisotetradecanoylglycerol + L-Serine → Diisotetradecanoylphosphatidylserine + CMP + 2 H+ in the cytosol. isotetradecanoyl-CDPdiacylglycerol-serine O-phosphatidyltransferase (EC 2.7.8.8), encoded by MCM1406240.1.
- 2 H+ + Diisotetradecanoylphosphatidylserine → Diisotetradecanoylphosphatidylethanolamine + CO2 in the cytosol. isotetradecanoyl-phosphatidylserine decarboxylase (EC 4.1.1.65), encoded by MCM1406239.1.
- N-Acetyl-D-glucosamine(anhydrous)N-Acetylmuramyl-tetrapeptide + H2O ⇌ N-Acetyl-D-glucosamine + 1,6-anhydrous-N-Acetylmuramyl-tetrapeptide in the cytosol. N-Acetyl-D-glucosamine(anhydrous)N-Acetylmuramyl-tetrapeptide beta -1,4-N-acetylglucosaminidase, encoded by MCM1406676.1.
- H2O + 1,6-anhydrous-N-Acetylmuramyl-tetrapeptide ⇌ L-alanine-D-glutamate-meso-2,6-diaminoheptanedioate-D-alanine + 1,6-anhydrous-N-Acetylmuramate in the cytosol. anhydrous-N-Acetylmuramyl-tetrapeptide amidase, encoded by MCM1405509.1.